lane122s000599_bin.1.p (franciscozorrilla/soil_auxo): Pyrimidine catabolism
Organism: an organism or community that the file does not name
6 reactions and 1 gene.
The model file names no subsystems; reactions are grouped by the subsystem or pathway that their identifiers have in BiGG, VMH, KEGG or MetaCyc, so a group may be only a fragment of its pathway.

reaction | equation | compartment | EC | gene rule | PMID
DHPM1: Dihydropyrimidinase (5,6-dihydrouracil) | 5,6-dihydrouracil + H2O -> N-Carbamoyl-beta-alanine + H+ | cytosol | 3.5.2.2 | NODE_36_length_10744_cov_2_987157_5 | -
UPPN: B-ureidopropionase | N-Carbamoyl-beta-alanine + H2O + 2 H+ -> Beta-Alanine + CO2 + Ammonium | cytosol | 3.5.1.6 | - | -
DHPM2: Dihydropyrimidinase (dihydrothymine) | 5,6-Dihydrothymine + H2O -> 3-Ureidoisobutyrate + H+ | cytosol | 3.5.2.2 | NODE_36_length_10744_cov_2_987157_5 | -
BUP2: Beta-ureidopropionase (D-3-amino-isobutanoate forming) | 3-Ureidoisobutyrate + H2O + 2 H+ -> D-3-Amino-isobutanoate + CO2 + Ammonium | cytosol | - | - | -
DURAD: Dihydrouracil dehydrogenase (NADP) | 5,6-dihydrouracil + NADP+ <-> H+ + NADPH + Uracil | cytosol | 1.3.1.2 | - | -
DURAD2: Dihydrothymin dehydrogenase (NADP) | 5,6-Dihydrothymine + NADP+ <-> H+ + NADPH + Thymine | cytosol | 1.3.1.2 | - | -